filtered-Reactions.tbl (DriesClose/Validation-PaRMMoSaHN): glycine betaine degradation III
Organism: an organism or community that the file does not name
3 reactions and 1 gene.

- L-Serine => Pyruvate + NH3 in the cytosol. L-serine ammonia-lyase (EC 4.3.1.17, 4.2.1.13), encoded by NOEMGP_01650. KEGG R00220, R00223; MetaNetX MNXR104339.
- L-Serine <=> H2O + Dehydroalanine in the cytosol. L-Serine hydro-lyase (deaminating) (EC 4.3.1.17, 4.2.1.13), encoded by NOEMGP_01650. KEGG R00590; MetaNetX MNXR104344.
- H2O + Dehydroalanine => Pyruvate + NH3 in the cytosol. 2-Aminoacrylate aminohydrolase (EC 4.3.1.17, 4.2.1.13), encoded by NOEMGP_01650. KEGG R08698; MetaNetX MNXR94778.